Aminobenzoate degradation in Geobacter metallireducens (strain GS-15 / ATCC 53774 / DSM 7210)
Subsystem of Path2Models BMID000000140926, a genome-scale metabolic model of Geobacter metallireducens (strain GS-15 / ATCC 53774 / DSM 7210). It holds 4 reactions and 16 genes.
The model assigns no subsystems; reactions are grouped by the KEGG pathway of their KEGG reaction, so a group may be only a fragment of its pathway. Arrows are two-way because the pipeline did not curate directions.

1. (S)-3-Hydroxybutanoyl-CoA hydro-lyase, EC 4.2.1.-, 4.2.1.116, 4.2.1.17, 4.2.1.55
   H2O + crotonoyl-CoA(4-) <-> (S)-3-hydroxybutanoyl-CoA(4-)  (intracellular)
   Genes: Gmet_2196 or Gmet_1716 or Gmet_2212 or MetaCyc_GHNY_1600_MONOMER or MetaCyc_GHNY_2126_MONOMER or MetaCyc_GHNY_2188_MONOMER or MetaCyc_GHNY_2234_MONOMER or MetaCyc_GHNY_2242_MONOMER or MetaCyc_GHNY_2250_MONOMER or MetaCyc_GHNY_3332_MONOMER or MetaCyc_GHNY_3339_MONOMER or MetaCyc_GHNY_3353_MONOMER
   KEGG R03026

2. benzoate:CoA ligase (AMP-forming), EC 6.2.1.25
   diphosphate(3-) + AMP + benzoyl-CoA <-> CoA + benzoate + ATP  (intracellular)
   Genes: Gmet_2143 or MetaCyc_GHNY_2181_MONOMER
   KEGG R01422

3. Benzoyl phosphate phosphohydrolase, EC 3.6.1.7
   H2O + Benzoyl phosphate <-> 2 H(+) + benzoate + phosphate  (intracellular)
   Genes: Gmet_2729
   KEGG R01421

4. 4-hydroxybenzaldehyde:NAD+ oxidoreductase, EC 1.17.1.4, 1.2.1.28, 1.2.1.64, 1.2.1.67
   H2O + 4-hydroxybenzaldehyde + NAD(+) <-> 2 H(+) + NADH(2-) + 4-hydroxybenzoate  (intracellular)
   Genes: MetaCyc_GHNY_2169_MONOMER
   KEGG R01293